Nitrogen metabolism in an organism or community that the file does not name
Subsystem of YT_bin_37_pep (JianfengLiu1/Biohydrogen_GEMs_iMeta), a genome-scale metabolic model of an organism or community that the file does not name. It holds 3 reactions and 2 genes.
The model file names no subsystems; reactions are grouped by the subsystem or pathway that their identifiers have in BiGG, VMH, KEGG or MetaCyc, so a group may be only a fragment of its pathway.

reaction | equation | compartment | EC | gene rule | PMID
Carbamate kinase | ATP + CO2 + Ammonium <-> ADP + Carbamoyl phosphate + 2 H+ | cytosol | 2.7.2.2 | YT_bin_37_GM000362 | -
NADH:flavorubredoxin oxidoreductase | H+ + Nicotinamide adenine dinucleotide - reduced + 2 Nitric oxide -> H2O + Nitrous oxide + Nicotinamide adenine dinucleotide | cytosol | 1.7.1.14 | YT_bin_37_GM000695 | -
Nitrite Reductase (Ubiquinole-8, periplasm) | 2 H+ [periplasm] + Nitrite [periplasm] + 3 Ubiquinol-8 [cytosol] -> 2 H2O [periplasm] + Ammonium [periplasm] + 3 Ubiquinone-8 [cytosol] | several | - | - | -

Genes: YT_bin_37_GM000362, YT_bin_37_GM000695